Pentose phosphate pathway in Achromobacter xylosoxidans
Subsystem of 85698.0 (lanl/friendlyNets), a genome-scale metabolic model of Achromobacter xylosoxidans. It holds 11 reactions and 19 genes.
The model file names no subsystems; reactions are grouped by the subsystem or pathway that their identifiers have in BiGG, VMH, KEGG or MetaCyc, so a group may be only a fragment of its pathway.

- Ribose 1,5-bisphosphate + ATP => ADP + H+ + PRPP in the cytosol. ATP:ribose-1,5-bisphosphate phosphotransferase (EC 2.7.4.23), encoded by WP_006385572.1.
- ATP + ribose-5-phosphate <=> AMP + H+ + PRPP in the cytosol. ATP:D-ribose-5-phosphate diphosphotransferase (EC 2.7.6.1), encoded by I6I48_RS00155 [WP_006227587.1].
- Gluconolactone + H2O => H+ + GLCN in the cytosol. D-Glucono-1,5-lactone lactonohydrolase (EC 3.1.1.17), encoded by I6I48_RS20925 [WP_006384886.1] or WP_006385909.1.
- GLCN => 2-keto-3-deoxygluconate + H2O in the cytosol. D-gluconate hydro-lyase (2-dehydro-3-deoxy-D-gluconate-forming) (EC 4.2.1.140, 4.2.1.39), encoded by I6I48_RS00880 [WP_024070483.1].
- ATP + 2-keto-3-deoxygluconate => ADP + H+ + 2-Keto-3-deoxy-6-phosphogluconate in the cytosol. ATP:2-dehydro-3-deoxy-D-gluconate 6-phosphotransferase (EC 2.7.1.178, 2.7.1.45), encoded by WP_054471261.1.
- 2-Keto-3-deoxy-6-phosphogluconate <=> Pyruvate + Glyceraldehyde3-phosphate in the cytosol. 2-dehydro-3-deoxy-D-gluconate-6-phosphate D-glyceraldehyde-3-phosphate-lyase (EC 4.1.2.-, 4.1.2.14), encoded by I6I48_RS09410 [WP_006388942.1].
- Sedoheptulose7-phosphate + Glyceraldehyde3-phosphate <=> D-fructose-6-phosphate + D-Erythrose4-phosphate in the cytosol. sedoheptulose-7-phosphate:D-glyceraldehyde-3-phosphate glyceronetransferase (EC 2.2.1.2), encoded by tal [WP_006385489.1] or WP_054443903.1.
- Glyceraldehyde3-phosphate + Sedoheptulose7-phosphate <=> ribose-5-phosphate + D-Xylulose5-phosphate in the cytosol. Sedoheptulose-7-phosphate:D-glyceraldehyde-3-phosphate glycolaldehyde transferase (EC 2.2.1.1), encoded by I6I48_RS27040 [WP_108913907.1] or tkt [WP_006385609.1] or WP_054443855.1.
- ribose-5-phosphate <=> D-Ribulose5-phosphate in the cytosol. D-ribose-5-phosphate aldose-ketose-isomerase (EC 5.3.1.6), encoded by WP_049055496.1.
- D-Ribulose5-phosphate <=> D-Xylulose5-phosphate in the cytosol. D-Ribulose-5-phosphate 3-epimerase (EC 5.1.3.1), encoded by rpe [WP_006386733.1].
- FAD + H+ + GLCN <=> 2-Dehydro-D-gluconate + FADH2 in the cytosol. D-Gluconate:(acceptor) 2-oxidoreductase (EC 1.1.99.3), encoded by WP_020928104.1 or I6I48_RS20150 [WP_006386359.1] or WP_006384437.1 or WP_054470191.1 or WP_112957696.1.

Genes: I6I48_RS00880, I6I48_RS09410, WP_049055496.1, WP_054471261.1, rpe, WP_006385572.1, tal, WP_054443903.1, I6I48_RS00155, WP_020928104.1, I6I48_RS20150, WP_006384437.1, WP_054470191.1, WP_112957696.1, I6I48_RS27040, tkt, WP_054443855.1, I6I48_RS20925, WP_006385909.1